# Caprolactam degradation - Acinetobacter sp. TTH0-4
KEGG pathway att00930
Organism: Acinetobacter sp. TTH0-4 (Prokaryotes > Bacteria > other Gammaproteobacteria > Acinetobacter)
Projected from a reference pathway through KEGG orthologs, so not all of it need apply to this organism.
Only part of this genome's gene assignments is listed here.
Class: Metabolism > Xenobiotics biodegradation and metabolism

Reactions
* epsilon-Caprolactone => 6-Hydroxyhexanoic acid. epsilon-Caprolactone + H2O <=> 6-Hydroxyhexanoic acid (R03751, EC 3.1.1.83). Catalysed by epsilon-lactone hydrolase: AMQ28_08560.
* 5-Carboxy-2-pentenoyl-CoA => (3S)-3-Hydroxyadipyl-CoA. 5-Carboxy-2-pentenoyl-CoA + H2O <=> (3S)-3-Hydroxyadipyl-CoA (R06942, EC 4.2.1.17). Catalysed by enoyl-CoA hydratase: AMQ28_00735; 3-hydroxyacyl-CoA dehydrogenase / enoyl-CoA hydratase / 3-hydroxybutyryl-CoA epimerase: AMQ28_04735; 3-hydroxyacyl-CoA dehydrogenase / enoyl-CoA hydratase / 3-hydroxybutyryl-CoA epimerase / enoyl-CoA isomerase: fadB (AMQ28_09270).
* (3S)-3-Hydroxyadipyl-CoA => 3-Oxoadipyl-CoA. (3S)-3-Hydroxyadipyl-CoA + NAD+ <=> 3-Oxoadipyl-CoA + NADH + H+ (R06941, EC 1.1.1.35). Catalysed by 3-hydroxyacyl-CoA dehydrogenase / enoyl-CoA hydratase / 3-hydroxybutyryl-CoA epimerase: AMQ28_04735; 3-hydroxyacyl-CoA dehydrogenase / enoyl-CoA hydratase / 3-hydroxybutyryl-CoA epimerase / enoyl-CoA isomerase: fadB.
* Cyclohexane => Cyclohexanol. Cyclohexane + Oxygen + NADH + H+ <=> Cyclohexanol + NAD+ + H2O (R06945, EC 1.14.15.3). Catalysed by alkane 1-monooxygenase: AMQ28_00290.
